A KEGG organism pathway
Organism: Acropora millepora (Eukaryotes > Animals > other Eumetazoa > Cnidarians)
The steps and any description are KEGG's general ones. This genome's genes are matched to them by orthology.

Reaction sequence 1:
1. beta-D-Glucose 6-phosphate => D-Glucono-1,5-lactone 6-phosphate. beta-D-Glucose 6-phosphate + NADP+ <=> D-Glucono-1,5-lactone 6-phosphate + NADPH + H+ (R02736, EC 1.1.1.363, 1.1.1.49). Catalysed by glucose-6-phosphate 1-dehydrogenase: 114951385; hexose-6-phosphate dehydrogenase: 114954506. Alternatively: beta-D-Glucose 6-phosphate + NAD+ <=> D-Glucono-1,5-lactone 6-phosphate + NADH + H+ (R10907, EC 1.1.1.363). Catalysed by glucose-6-phosphate 1-dehydrogenase: 114951385.
2. D-Glucono-1,5-lactone 6-phosphate => 6-Phospho-D-gluconate. D-Glucono-1,5-lactone 6-phosphate + H2O <=> 6-Phospho-D-gluconate (R02035, EC 3.1.1.31). Catalysed by 6-phosphogluconolactonase: 114957771; hexose-6-phosphate dehydrogenase: 114954506.
3. 6-Phospho-D-gluconate => D-Ribulose 5-phosphate. 6-Phospho-D-gluconate + NADP+ <=> D-Ribulose 5-phosphate + CO2 + NADPH + H+ (R01528, EC 1.1.1.44). Catalysed by 6-phosphogluconate dehydrogenase: 114976577. Alternatively: 6-Phospho-D-gluconate + NAD+ <=> D-Ribulose 5-phosphate + CO2 + NADH + H+ (R10221, EC 1.1.1.343). Catalysed by 6-phosphogluconate dehydrogenase: 114976577.
4. D-Ribulose 5-phosphate <=> D-Xylulose 5-phosphate (R01529, EC 5.1.3.1). Catalysed by ribulose-phosphate 3-epimerase: 114971397.
5. From the product of step 3: D-Ribulose 5-phosphate <=> D-Ribose 5-phosphate. D-Ribose 5-phosphate <=> D-Ribulose 5-phosphate (R01056, EC 5.3.1.6). Catalysed by ribose 5-phosphate isomerase A: 114962033.
6. D-Ribose 5-phosphate + D-Xylulose 5-phosphate <=> Sedoheptulose 7-phosphate + D-Glyceraldehyde 3-phosphate. Sedoheptulose 7-phosphate + D-Glyceraldehyde 3-phosphate <=> D-Ribose 5-phosphate + D-Xylulose 5-phosphate (R01641, EC 2.2.1.1). Catalysed by transketolase: 114962224, 114962225.
7. Sedoheptulose 7-phosphate + D-Glyceraldehyde 3-phosphate <=> D-Erythrose 4-phosphate + D-Fructose 6-phosphate (R08575, EC 2.2.1.2). Catalysed by transaldolase: 114963979.
8. D-Erythrose 4-phosphate + D-Xylulose 5-phosphate <=> D-Fructose 6-phosphate + D-Glyceraldehyde 3-phosphate. D-Fructose 6-phosphate + D-Glyceraldehyde 3-phosphate <=> D-Erythrose 4-phosphate + D-Xylulose 5-phosphate (R01067, EC 2.2.1.1). Catalysed by transketolase: 114962224, 114962225.
9. D-Fructose 6-phosphate <=> alpha-D-Glucose 6-phosphate. alpha-D-Glucose 6-phosphate <=> D-Fructose 6-phosphate (R13199, EC 5.3.1.9). Catalysed by glucose-6-phosphate isomerase: 114952593.
10. alpha-D-Glucose 6-phosphate <=> beta-D-Glucose 6-phosphate (R02739, EC 5.3.1.9). Catalysed by glucose-6-phosphate isomerase: 114952593.

Reaction sequence 2:
1. alpha-D-Glucose => alpha-D-Glucose 6-phosphate. ATP + alpha-D-Glucose <=> ADP + alpha-D-Glucose 6-phosphate (R01786, EC 2.7.1.1). Catalysed by hexokinase: 114975924. Alternatively: alpha-D-Glucose + ADP <=> alpha-D-Glucose 6-phosphate + AMP (R09085, EC 2.7.1.147). Catalysed by ADP-dependent glucokinase: 114973522.
2. alpha-D-Glucose 6-phosphate <=> D-Fructose 6-phosphate. Reaction R13199 (114952593), as in step 9 of reaction sequence 1.
3. D-Fructose 6-phosphate => D-Fructose 1,6-bisphosphate. ATP + D-Fructose 6-phosphate <=> ADP + D-Fructose 1,6-bisphosphate (R00756, EC 2.7.1.11). Catalysed by 6-phosphofructokinase 1: 114977078.
4. D-Fructose 1,6-bisphosphate <=> Glycerone phosphate + D-Glyceraldehyde 3-phosphate (R01068, EC 4.1.2.13). Catalysed by fructose-bisphosphate aldolase, class I: 114958358.
5. Glycerone phosphate <=> D-Glyceraldehyde 3-phosphate. D-Glyceraldehyde 3-phosphate <=> Glycerone phosphate (R01015, EC 5.3.1.1). Catalysed by triosephosphate isomerase (TIM): 114968120.
6. D-Glyceraldehyde 3-phosphate <=> 3-Phospho-D-glyceroyl phosphate. D-Glyceraldehyde 3-phosphate + Orthophosphate + NAD+ <=> 3-Phospho-D-glyceroyl phosphate + NADH + H+ (R01061, EC 1.2.1.12). Catalysed by glyceraldehyde 3-phosphate dehydrogenase (phosphorylating): 114971206.
7. 3-Phospho-D-glyceroyl phosphate <=> 3-Phospho-D-glycerate. ATP + 3-Phospho-D-glycerate <=> ADP + 3-Phospho-D-glyceroyl phosphate (R01512, EC 2.7.2.3). Catalysed by phosphoglycerate kinase: 114961309.
8. 3-Phospho-D-glycerate <=> 2-Phospho-D-glycerate. 2-Phospho-D-glycerate <=> 3-Phospho-D-glycerate (R01518, EC 5.4.2.12). Catalysed by 2,3-bisphosphoglycerate-independent phosphoglycerate mutase: 114972505.
9. 2-Phospho-D-glycerate <=> Phosphoenolpyruvate. 2-Phospho-D-glycerate <=> Phosphoenolpyruvate + H2O (R00658, EC 4.2.1.11). Catalysed by enolase 1/2/3: 114961926; enolase 4: 114963202.
10. Phosphoenolpyruvate => Pyruvate. ATP + Pyruvate <=> ADP + Phosphoenolpyruvate (R00200, EC 2.7.1.40). Catalysed by pyruvate kinase: 114975928.

Reaction sequence 3:
1. Acetyl-CoA + Oxaloacetate <=> Citrate. Citrate + CoA <=> Acetyl-CoA + H2O + Oxaloacetate (R00351, EC 2.3.3.1). Catalysed by citrate synthase: 114957277.
2. Citrate => Isocitrate. Citrate <=> cis-Aconitate + H2O (R01325, EC 4.2.1.3). Catalysed by aconitate hydratase: 114967875, 114971495. Then: Isocitrate <=> cis-Aconitate + H2O (R01900, EC 4.2.1.3). Catalysed by aconitate hydratase: 114967875, 114971495. Alternatively: Citrate <=> Isocitrate (R01324, EC 4.2.1.3). Catalysed by aconitate hydratase: 114967875, 114971495.
3. Isocitrate => 2-Oxoglutarate. Isocitrate + NADP+ <=> Oxalosuccinate + NADPH + H+ (R01899, EC 1.1.1.42). Catalysed by isocitrate dehydrogenase: 114969182, 114972058. Then: Oxalosuccinate <=> 2-Oxoglutarate + CO2 (R00268, EC 1.1.1.42). Catalysed by isocitrate dehydrogenase: 114969182, 114972058. Alternatively: Isocitrate + NADP+ <=> 2-Oxoglutarate + CO2 + NADPH + H+ (R00267, EC 1.1.1.42). Catalysed by isocitrate dehydrogenase: 114969182, 114972058. Alternatively: Isocitrate + NAD+ <=> 2-Oxoglutarate + CO2 + NADH + H+ (R00709, EC 1.1.1.41). Catalysed by isocitrate dehydrogenase (NAD+): 114958135, 114959858, 114960083, 122952941.
4. 2-Oxoglutarate + Enzyme N6-(lipoyl)lysine => [Dihydrolipoyllysine-residue succinyltransferase] S-succinyldihydrolipoyllysine. 2-Oxoglutarate + Thiamin diphosphate <=> 3-Carboxy-1-hydroxypropyl-ThPP + CO2 (R00621, EC 1.2.4.2). Catalysed by 2-oxoglutarate dehydrogenase E1 component: 114972204. Then: 3-Carboxy-1-hydroxypropyl-ThPP + Enzyme N6-(lipoyl)lysine <=> [Dihydrolipoyllysine-residue succinyltransferase] S-succinyldihydrolipoyllysine + Thiamin diphosphate (R03316, EC 1.2.4.2). Catalysed by 2-oxoglutarate dehydrogenase E1 component: 114972204. Alternatively: 2-Oxoglutarate + Enzyme N6-(lipoyl)lysine <=> [Dihydrolipoyllysine-residue succinyltransferase] S-succinyldihydrolipoyllysine + CO2 (R01700, EC 1.2.4.2). Catalysed by 2-oxoglutarate dehydrogenase E1 component: 114972204.
5. [Dihydrolipoyllysine-residue succinyltransferase] S-succinyldihydrolipoyllysine => Succinyl-CoA + Enzyme N6-(dihydrolipoyl)lysine. Succinyl-CoA + Enzyme N6-(dihydrolipoyl)lysine <=> CoA + [Dihydrolipoyllysine-residue succinyltransferase] S-succinyldihydrolipoyllysine (R02570, EC 2.3.1.61). Catalysed by 2-oxoglutarate dehydrogenase E2 component (dihydrolipoamide succinyltransferase): 114966993.
6. Enzyme N6-(dihydrolipoyl)lysine => Enzyme N6-(lipoyl)lysine. Enzyme N6-(dihydrolipoyl)lysine + NAD+ <=> Enzyme N6-(lipoyl)lysine + NADH + H+ (R07618, EC 1.8.1.4). Catalysed by dihydrolipoyl dehydrogenase: 114947985.
7. Succinyl-CoA <=> Succinate. GTP + Succinate + CoA <=> GDP + Orthophosphate + Succinyl-CoA (R00432, EC 6.2.1.4). Catalysed by succinyl-CoA synthetase alpha subunit: 114949844, 114955744; succinyl-CoA synthetase beta subunit: 114952083, 114953611. Alternatively: ITP + Succinate + CoA <=> IDP + Orthophosphate + Succinyl-CoA (R00727, EC 6.2.1.4). Catalysed by succinyl-CoA synthetase alpha subunit: 114949844, 114955744; succinyl-CoA synthetase beta subunit: 114952083, 114953611.
8. Succinate <=> Fumarate. Quinone + Succinate <=> Hydroquinone + Fumarate (R02164, EC 1.3.5.1). Catalysed by succinate dehydrogenase (ubiquinone) flavoprotein subunit: 114950074, 122956348; succinate dehydrogenase (ubiquinone) iron-sulfur subunit: 114962017; succinate dehydrogenase (ubiquinone) cytochrome b560 subunit: 114977103; succinate dehydrogenase (ubiquinone) membrane anchor subunit: 114977104.
9. Fumarate <=> (S)-Malate. (S)-Malate <=> Fumarate + H2O (R01082, EC 4.2.1.2). Catalysed by fumarate hydratase, class II: 114956801, 122947522.
10. (S)-Malate <=> Oxaloacetate. (S)-Malate + NAD+ <=> Oxaloacetate + NADH + H+ (R00342, EC 1.1.1.37). Catalysed by malate dehydrogenase: 114956349; malate dehydrogenase: 114957483, 114957484.

Reaction sequence 4:
1. Glycine + Lipoylprotein <=> [Protein]-S8-aminomethyldihydrolipoyllysine + CO2 (R03425, EC 1.4.4.2). Catalysed by glycine cleavage system P protein (glycine dehydrogenase): 114964840.
2. [Protein]-S8-aminomethyldihydrolipoyllysine + Tetrahydrofolate <=> Dihydrolipoylprotein + 5,10-Methylenetetrahydrofolate + Ammonia (R04125, EC 2.1.2.10). Catalysed by glycine cleavage system T protein (aminomethyltransferase): 114953723.
3. Dihydrolipoylprotein => Lipoylprotein. Dihydrolipoylprotein + NAD+ <=> Lipoylprotein + NADH + H+ (R03815, EC 1.8.1.4). Catalysed by dihydrolipoyl dehydrogenase: 114947985.
4. From the substrate of step 2: Glycine + Tetrahydrofolate => Ammonia + 5,10-Methylenetetrahydrofolate. Glycine + Tetrahydrofolate + NAD+ <=> 5,10-Methylenetetrahydrofolate + Ammonia + CO2 + NADH + H+ (R01221, EC 1.4.1.27). Catalysed by glycine cleavage system P protein (glycine dehydrogenase): 114964840; dihydrolipoyl dehydrogenase: 114947985; glycine cleavage system T protein (aminomethyltransferase): 114953723; glycine cleavage system H protein: 114965165.

Reaction sequence 5:
1. 3-Phospho-D-glycerate => 3-Phosphonooxypyruvate. 3-Phospho-D-glycerate + NAD+ <=> 3-Phosphonooxypyruvate + NADH + H+ (R01513, EC 1.1.1.95). Catalysed by D-3-phosphoglycerate dehydrogenase / 2-oxoglutarate reductase: 114957246.
2. 3-Phosphonooxypyruvate => O-Phospho-L-serine. O-Phospho-L-serine + 2-Oxoglutarate <=> 3-Phosphonooxypyruvate + L-Glutamate (R04173, EC 2.6.1.52). Catalysed by phosphoserine aminotransferase: 114967881.
3. O-Phospho-L-serine => L-Serine. O-Phospho-L-serine + H2O <=> L-Serine + Orthophosphate (R00582, EC 3.1.3.3). Catalysed by phosphoserine phosphatase: 122947056.

Reaction sequence 6:
1. Propanoyl-CoA => (S)-Methylmalonyl-CoA. ATP + Propanoyl-CoA + HCO3- <=> ADP + Orthophosphate + (S)-Methylmalonyl-CoA (R01859, EC 6.4.1.3). Catalysed by propionyl-CoA carboxylase alpha subunit: 114954083; propionyl-CoA carboxylase beta subunit: 114951751.
2. (S)-Methylmalonyl-CoA => (R)-Methylmalonyl-CoA. (R)-Methylmalonyl-CoA <=> (S)-Methylmalonyl-CoA (R02765, EC 5.1.99.1). Catalysed by methylmalonyl-CoA/ethylmalonyl-CoA epimerase: 114961881.
3. (R)-Methylmalonyl-CoA <=> Succinyl-CoA (R00833, EC 5.4.99.2). Catalysed by methylmalonyl-CoA mutase: 114965037.

Reaction sequence 7 (genes listed for only part of it):
1. CO2 + D-Ribulose 1,5-bisphosphate => 3-Phospho-D-glycerate. Reaction R00024. No gene is listed for this step.
2. 3-Phospho-D-glycerate <=> 3-Phospho-D-glyceroyl phosphate. Reaction R01512 (114961309), as in step 7 of reaction sequence 2.
3. 3-Phospho-D-glyceroyl phosphate <=> D-Glyceraldehyde 3-phosphate. Reaction R01061 (114971206), as in step 6 of reaction sequence 2.
4. D-Glyceraldehyde 3-phosphate <=> Glycerone phosphate. Reaction R01015 (114968120), as in step 5 of reaction sequence 2.
5. D-Glyceraldehyde 3-phosphate + Glycerone phosphate <=> D-Fructose 1,6-bisphosphate. Reaction R01068 (114958358), as in step 4 of reaction sequence 2.
6. D-Fructose 1,6-bisphosphate => D-Fructose 6-phosphate. D-Fructose 1,6-bisphosphate + H2O <=> D-Fructose 6-phosphate + Orthophosphate (R00762, EC 3.1.3.11). Catalysed by fructose-1,6-bisphosphatase I: 114950888.
7. D-Fructose 6-phosphate + D-Glyceraldehyde 3-phosphate <=> D-Erythrose 4-phosphate + D-Xylulose 5-phosphate. Reaction R01067 (114962224, 114962225), as in step 8 of reaction sequence 1.
8. D-Erythrose 4-phosphate + Glycerone phosphate => Sedoheptulose 1,7-bisphosphate. Sedoheptulose 1,7-bisphosphate <=> Glycerone phosphate + D-Erythrose 4-phosphate (R01829, EC 4.1.2.13). Catalysed by fructose-bisphosphate aldolase, class I: 114958358.
9. From the product of step 7: D-Erythrose 4-phosphate + D-Fructose 6-phosphate <=> Sedoheptulose 7-phosphate + D-Glyceraldehyde 3-phosphate. Reaction R08575 (114963979), as in step 7 of reaction sequence 1.
10. From the product of step 8: Sedoheptulose 1,7-bisphosphate => Sedoheptulose 7-phosphate. Reaction R01845. No gene is listed for this step.
11. Sedoheptulose 7-phosphate + D-Glyceraldehyde 3-phosphate <=> D-Ribose 5-phosphate + D-Xylulose 5-phosphate. Reaction R01641 (114962224, 114962225), as in step 6 of reaction sequence 1.
12. D-Ribose 5-phosphate <=> D-Ribulose 5-phosphate. Reaction R01056 (114962033), as in step 5 of reaction sequence 1.
13. From the product of step 11: D-Xylulose 5-phosphate <=> D-Ribulose 5-phosphate. Reaction R01529 (114971397), as in step 4 of reaction sequence 1.
14. D-Ribulose 5-phosphate => D-Ribulose 1,5-bisphosphate. Reaction R01523. No gene is listed for this step.

Reaction sequence 8 (genes listed for only part of it):
1. D-Ribulose 1,5-bisphosphate => 2-Phosphoglycolate + 3-Phospho-D-glycerate. Reaction R03140. No gene is listed for this step.
2. 2-Phosphoglycolate => Glycolate. 2-Phosphoglycolate + H2O <=> Glycolate + Orthophosphate (R01334, EC 3.1.3.18). Catalysed by phosphoglycolate phosphatase: 114954440.
3. Glycolate + Oxygen => Glyoxylate + Hydrogen peroxide. Reaction R00475. No gene is listed for this step.
4. Hydrogen peroxide => Oxygen. 2 Hydrogen peroxide <=> Oxygen + 2 H2O (R00009, EC 1.11.1.6). Catalysed by catalase: 114958433, 114965294.
5. From the product of step 3: Glyoxylate + L-Glutamate => 2-Oxoglutarate + Glycine. Glycine + 2-Oxoglutarate <=> Glyoxylate + L-Glutamate (R00372, EC 2.6.1.44). Catalysed by alanine-glyoxylate transaminase / (R)-3-amino-2-methylpropionate-pyruvate transaminase: 114958147; alanine-glyoxylate transaminase / serine-glyoxylate transaminase / serine-pyruvate transaminase: 114959717.
Alternative to step 5: Glyoxylate => Glycine. L-Alanine + Glyoxylate <=> Pyruvate + Glycine (R00369, EC 2.6.1.44). Catalysed by alanine-glyoxylate transaminase / (R)-3-amino-2-methylpropionate-pyruvate transaminase: 114958147; alanine-glyoxylate transaminase / serine-glyoxylate transaminase / serine-pyruvate transaminase: 114959717.
6. Glycine => L-Serine. 5,10-Methylenetetrahydrofolate + Glycine + H2O <=> Tetrahydrofolate + L-Serine (R00945, EC 2.1.2.1). Catalysed by glycine hydroxymethyltransferase: 114957295, 114958218.
7. L-Serine + Glyoxylate <=> Hydroxypyruvate + Glycine (R00588, EC 2.6.1.45). Catalysed by alanine-glyoxylate transaminase / serine-glyoxylate transaminase / serine-pyruvate transaminase: 114959717.
8. Hydroxypyruvate => D-Glycerate. Reaction R01388 or R01392. No gene is listed for this step.
9. D-Glycerate => 3-Phospho-D-glycerate. Reaction R01514. No gene is listed for this step.
10. From the product of step 7: Glycine => Ammonia. Reaction R01221 (114964840, 114947985, 114953723, 114965165), as in step 4 of reaction sequence 4.

Reaction sequence 9 (genes listed for only part of it):
1. Propanoyl-CoA => Propenoyl-CoA. Electron-transferring flavoprotein + Propanoyl-CoA <=> Reduced electron-transferring flavoprotein + Propenoyl-CoA (R04432, EC 1.3.8.1). Catalysed by butyryl-CoA dehydrogenase: 114968570. Alternatively: Propanoyl-CoA + Oxygen <=> Propenoyl-CoA + Hydrogen peroxide (R12356, EC 1.3.3.6). Catalysed by acyl-CoA oxidase: 114958555, 114965221, 114970849, 114972057.
2. Propenoyl-CoA => 3-Hydroxypropionyl-CoA. 3-Hydroxypropionyl-CoA <=> Propenoyl-CoA + H2O (R03045, EC 4.2.1.17). Catalysed by enoyl-CoA hydratase: 114964711, 122947009, 122947491, 122964693.
3. 3-Hydroxypropionyl-CoA => 3-Hydroxypropanoate. 3-Hydroxypropanoate + CoA <=> 3-Hydroxypropionyl-CoA + H2O (R03158, EC 3.1.2.4). Catalysed by 3-hydroxyisobutyryl-CoA hydrolase: 114964886, 122961239.
4. 3-Hydroxypropanoate => 3-Oxopropanoate. Reaction R01608. No gene is listed for this step.
5. 3-Oxopropanoate => Acetyl-CoA. 3-Oxopropanoate + CoA + NAD+ <=> Acetyl-CoA + CO2 + NADH + H+ (R00705, EC 1.2.1.18, 1.2.1.27). Catalysed by malonate-semialdehyde dehydrogenase (acetylating) / methylmalonate-semialdehyde dehydrogenase: 114975327. Alternatively: 3-Oxopropanoate + CoA + NADP+ <=> Acetyl-CoA + CO2 + NADPH + H+ (R00706, EC 1.2.1.18). Catalysed by malonate-semialdehyde dehydrogenase (acetylating) / methylmalonate-semialdehyde dehydrogenase: 114975327.

Further reactions:
Crotonoyl-CoA <=> (S)-3-Hydroxybutanoyl-CoA. (S)-3-Hydroxybutanoyl-CoA <=> Crotonoyl-CoA + H2O (R03026, EC 4.2.1.17). Catalysed by enoyl-CoA hydratase: 114964711, 122947009, 122947491, 122964693.
Acetoacetyl-CoA <=> Acetyl-CoA. 2 Acetyl-CoA <=> CoA + Acetoacetyl-CoA (R00238, EC 2.3.1.9). Catalysed by acetyl-CoA C-acetyltransferase: 114954665, 114959648.
(2S)-Ethylmalonyl-CoA <=> (2R)-Ethylmalonyl-CoA (R09979, EC 5.1.99.1). Catalysed by methylmalonyl-CoA/ethylmalonyl-CoA epimerase: 114961881.
Pyruvate => Oxaloacetate. ATP + Pyruvate + HCO3- <=> ADP + Orthophosphate + Oxaloacetate (R00344, EC 6.4.1.1). Catalysed by pyruvate carboxylase: 114971032.
D-Glycerate => 2-Phospho-D-glycerate. D-Glycerate + ATP <=> 2-Phospho-D-glycerate + ADP (R08572, EC 2.7.1.165). Catalysed by glycerate 2-kinase: 114960874.
Oxaloacetate <=> L-Aspartate. L-Aspartate + 2-Oxoglutarate <=> Oxaloacetate + L-Glutamate (R00355, EC 2.6.1.1). Catalysed by aspartate aminotransferase, cytoplasmic: 114967977; aspartate aminotransferase, mitochondrial: 114977218.
Pyruvate <=> L-Alanine. L-Alanine + 2-Oxoglutarate <=> Pyruvate + L-Glutamate (R00258, EC 2.6.1.2). Catalysed by alanine transaminase: 114957726, 114957728, 114957729.
Acetate => Acetyl-CoA. ATP + Acetate + CoA <=> AMP + Diphosphate + Acetyl-CoA (R00235, EC 6.2.1.1). Catalysed by acetyl-CoA synthetase: 114953294, 114962367.
Glycerone => Glycerone phosphate. ATP + Glycerone <=> ADP + Glycerone phosphate (R01011, EC 2.7.1.29). Catalysed by triose/dihydroxyacetone kinase / FAD-AMP lyase (cyclizing): 114971064.
(S)-Malate <=> Pyruvate + CO2. (S)-Malate + NADP+ <=> Pyruvate + CO2 + NADPH + H+ (R00216, EC 1.1.1.40). Catalysed by malate dehydrogenase (oxaloacetate-decarboxylating)(NADP+): 114959647.
O-Acetyl-L-serine + Hydrogen sulfide => L-Cysteine. O-Acetyl-L-serine + Hydrogen sulfide <=> L-Cysteine + Acetate (R00897, EC 2.5.1.47). Catalysed by cysteine synthase: 114975317.
D-Ribose 5-phosphate <=> 5-Phospho-alpha-D-ribose 1-diphosphate. ATP + D-Ribose 5-phosphate <=> AMP + 5-Phospho-alpha-D-ribose 1-diphosphate (R01049, EC 2.7.6.1). Catalysed by ribose-phosphate pyrophosphokinase: 114950737.
2-Oxoglutarate <=> L-Glutamate. L-Glutamate + NADP+ + H2O <=> 2-Oxoglutarate + Ammonia + NADPH + H+ (R00248, EC 1.4.1.3). Catalysed by glutamate dehydrogenase (NAD(P)+): 114965341.
Pyruvate => Acetyl-CoA. Pyruvate + CoA + NAD+ <=> Acetyl-CoA + CO2 + NADH + H+ (R00209, EC 1.2.1.104). Catalysed by pyruvate dehydrogenase E1 component subunit alpha: 114974742; pyruvate dehydrogenase E1 component subunit beta: 114955754; dihydrolipoyl dehydrogenase: 114947985; pyruvate dehydrogenase E2 component (dihydrolipoyllysine-residue acetyltransferase): 114970871.
Butanoyl-CoA => Crotonoyl-CoA. Butanoyl-CoA + FAD <=> FADH2 + Crotonoyl-CoA (R01175, EC 1.3.3.6, 1.3.8.1). Catalysed by acyl-CoA oxidase: 114958555, 114965221, 114970849, 114972057; butyryl-CoA dehydrogenase: 114968570.
2-Oxoglutarate => Succinyl-CoA. 2-Oxoglutarate + CoA + NAD+ <=> Succinyl-CoA + CO2 + NADH + H+ (R08549, EC 1.2.1.105). Catalysed by 2-oxoglutarate dehydrogenase E1 component: 114972204; dihydrolipoyl dehydrogenase: 114947985; 2-oxoglutarate dehydrogenase E2 component (dihydrolipoamide succinyltransferase): 114966993.
alpha-D-Glucose 6-phosphate <=> beta-D-Fructose 6-phosphate (R02740, EC 5.3.1.9). Catalysed by glucose-6-phosphate isomerase: 114952593.
L-Serine => Ammonia + Pyruvate. L-Serine <=> Pyruvate + Ammonia (R00220, EC 4.3.1.17, 4.3.1.19). Catalysed by threonine dehydratase: 114971697; L-serine/L-threonine ammonia-lyase: 114960449.
Ammonia => Carbamoyl phosphate. 2 ATP + Ammonia + CO2 + H2O <=> 2 ADP + Orthophosphate + Carbamoyl phosphate (R00149, EC 6.3.4.16). Catalysed by carbamoyl-phosphate synthase (ammonia): 114968085.
D-Gluconic acid => 6-Phospho-D-gluconate. ATP + D-Gluconic acid <=> ADP + 6-Phospho-D-gluconate (R01737, EC 2.7.1.12). Catalysed by gluconokinase: 114960070, 122946880.
Formaldehyde => Formate. S-Formylglutathione + H2O <=> Formate + Glutathione (R00527, EC 3.1.2.12). Catalysed by S-formylglutathione hydrolase: 114954459.
Formaldehyde => Formate. S-(Hydroxymethyl)glutathione + NAD+ <=> S-Formylglutathione + NADH + H+ (R06983, EC 1.1.1.284). Catalysed by S-(hydroxymethyl)glutathione dehydrogenase / alcohol dehydrogenase: 114972821.
D-Glucono-1,5-lactone => D-Gluconic acid. D-Glucono-1,5-lactone + H2O <=> D-Gluconic acid (R01519, EC 3.1.1.17). Catalysed by gluconolactonase: 114962711.

Name of this pathway: Carbon metabolism - Acropora millepora
KEGG pathway amil01200
Class: Pathway map

Modules complete in this genome:
Serine biosynthesis, glycerate-3P => serine (M00020)
Citrate cycle, first carbon oxidation, oxaloacetate => 2-oxoglutarate (M00010)
Citrate cycle, second carbon oxidation, 2-oxoglutarate => oxaloacetate (M00011)
Glycolysis, core module involving three-carbon compounds (M00002)
Pentose phosphate pathway (Pentose phosphate cycle) (M00004)
PRPP biosynthesis, ribose-5P => PRPP (M00005)
Pentose phosphate pathway, oxidative phase, glucose-6P => ribulose-5P (M00006)
Glycolysis (Embden-Meyerhof pathway), glucose => pyruvate (M00001)
Pentose phosphate pathway, non-oxidative phase, fructose-6P => ribose-5P (M00007)
Citrate cycle (TCA cycle, Krebs cycle) (M00009)
Propanoyl-CoA metabolism, propanoyl-CoA => succinyl-CoA (M00741)
Glycine cleavage system (M00621)
Pyruvate oxidation, pyruvate => acetyl-CoA (M00307)
